Pantothenate and CoA biosynthesis in Lacticaseibacillus rhamnosus
Subsystem of Lactobacillus rhamnosus strain CLS17 (Tjmoutinho/Lactobacillus), a genome-scale metabolic model of Lacticaseibacillus rhamnosus. It holds 10 reactions and 6 genes.
The model file names no subsystems; reactions are grouped by the subsystem or pathway that their identifiers have in BiGG, VMH, KEGG or MetaCyc, so a group may be only a fragment of its pathway.

- CoA + apo-ACP <-> Adenosine 3-5-bisphosphate + ACP in the cytosol. CoA:apo-[acyl-carrier-protein] pantetheinephosphotransferase (EC 2.7.8.-, 2.7.8.7), encoded by 47715__SBML_DOTYSBML_DOT__peg_._2149.
- ATP + PAN <-> ADP + H+ + 4-phosphopantothenate in the cytosol. ATP:pantothenate 4'-phosphotransferase (EC 2.7.1.33), encoded by 47715__SBML_DOTYSBML_DOT__peg_._1364 or 47715__SBML_DOTYSBML_DOT__peg_._1364.
- CTP + L-Cysteine + 4-phosphopantothenate -> PPi + CMP + 2 H+ + (R)-4'-Phosphopantothenoyl-L-cysteine in the cytosol. (R)-4'-Phosphopantothenate:L-cysteine ligase (EC 6.3.2.5), encoded by 47715__SBML_DOTYSBML_DOT__peg_._293.
- ATP + N-Pantothenoylcysteine <-> ADP + H+ + (R)-4'-Phosphopantothenoyl-L-cysteine in the cytosol. ATP:pantothenate 4'-phosphotransferase (EC 2.7.1.33), encoded by 47715__SBML_DOTYSBML_DOT__peg_._1364.
- H+ + (R)-4'-Phosphopantothenoyl-L-cysteine -> CO2 + Phosphopantetheine in the cytosol. N-[(R)-4'-Phosphopantothenoyl]-L-cysteine carboxy-lyase (EC 4.1.1.36), encoded by 47715__SBML_DOTYSBML_DOT__peg_._293 and 47715__SBML_DOTYSBML_DOT__peg_._293.
- ATP + Phosphopantetheine <-> PPi + Dephospho-CoA in the cytosol. ATP:pantetheine-4'-phosphate adenylyltransferase (EC 2.7.7.3), encoded by 47715__SBML_DOTYSBML_DOT__peg_._959.
- ATP + Dephospho-CoA -> ADP + CoA + H+ in the cytosol. ATP:dephospho-CoA 3'-phosphotransferase (EC 2.7.1.24), encoded by 47715__SBML_DOTYSBML_DOT__peg_._376.
- ATP + Pantetheine <-> ADP + H+ + Phosphopantetheine in the cytosol. ATP:pantothenate 4'-phosphotransferase (EC 2.7.1.33, 2.7.1.34), encoded by 47715__SBML_DOTYSBML_DOT__peg_._1364.
- ATP + L-Cysteine + 4-phosphopantothenate -> PPi + AMP + 2 H+ + (R)-4'-Phosphopantothenoyl-L-cysteine in the cytosol. (R)-4'-Phosphopantothenate:L-cysteine ligase (EC 6.3.2.5, 6.3.2.51), encoded by 47715__SBML_DOTYSBML_DOT__peg_._293.
- H2O + 3-Methyl-2-oxobutanoate + 5-10-Methylenetetrahydrofolate <-> Tetrahydrofolate + 2-Dehydropantoate in the cytosol. 5,10-Methylenetetrahydrofolate:3-methyl-2-oxobutanoate hydroxymethyltransferase (EC 2.1.2.11), encoded by 47715__SBML_DOTYSBML_DOT__peg_._425.

Genes: 47715__SBML_DOTYSBML_DOT__peg_._293, 47715__SBML_DOTYSBML_DOT__peg_._376, 47715__SBML_DOTYSBML_DOT__peg_._959, 47715__SBML_DOTYSBML_DOT__peg_._2149, 47715__SBML_DOTYSBML_DOT__peg_._1364, 47715__SBML_DOTYSBML_DOT__peg_._425